Galactose metabolism in Lachnospira nov ERR1203977
Subsystem of AGORA2 Lachnospira nov ERR1203977, a genome-scale metabolic model of Lachnospira nov ERR1203977, version 2.01. It holds 5 reactions and 8 genes.
Reactions are grouped by the subsystem they have in other AGORA2 strains.

reaction | equation | compartment | EC | gene rule | PMID
Galactitol-1-phosphate dehydrogenase | Galactitol 1-phosphate + NAD+ <=> H+ + NADH + D-Tagatose 6-phosphate | cytoplasm | 1.1.1.251 | ERR1203977.contigs.RAST.CDS.2810 | -
b-galactosidase | H2O + Lactose => D-Galactose + D-glucose | cytoplasm | 3.2.1.23 | ERR1203977.contigs.RAST.CDS.2027 or ERR1203977.contigs.RAST.CDS.2028 | -
Galactokinase | ATP + D-Galactose => ADP + D-galactopyranose 1-phosphate + H+ | cytoplasm | 2.7.1.6 | ERR1203977.contigs.RAST.CDS.2032 | -
Galactose-1-Phosphate Uridylyltransferase | D-galactopyranose 1-phosphate + H+ + UTP <=> Diphosphate + UDP-D-galactose(2-) | cytoplasm | 2.7.7.10, 2.7.7.64 | ERR1203977.contigs.RAST.CDS.2034 | -
UDPglucose 4-Epimerase | UDPglucose <=> UDP-D-galactose(2-) | cytoplasm | 5.1.3.2 | ERR1203977.contigs.RAST.CDS.401 or ERR1203977.contigs.RAST.CDS.96 or ERR1203977.contigs.RAST.CDS.2033 | -

Genes: ERR1203977.contigs.RAST.CDS.2032, ERR1203977.contigs.RAST.CDS.2034, ERR1203977.contigs.RAST.CDS.2810, ERR1203977.contigs.RAST.CDS.2027, ERR1203977.contigs.RAST.CDS.2028, ERR1203977.contigs.RAST.CDS.401, ERR1203977.contigs.RAST.CDS.96, ERR1203977.contigs.RAST.CDS.2033